EMBL GEMs Comamonas testosteroni TK102: 4 hydroxyphenylacetate catabolism
Organism: Comamonas testosteroni TK102
7 reactions and 7 genes.
The model file names no subsystems; reactions are grouped by the subsystem or pathway that their identifiers have in BiGG, VMH, KEGG or MetaCyc, so a group may be only a fragment of its pathway.

1. 4 hydroxyphenylacetate 3 monooxygenase FADH2 (4HOXPACMOF), EC 1.14.14.9
   Flavin adenine dinucleotide reduced + O2 + 4-Hydroxyphenylacetate -> Flavin adenine dinucleotide oxidized + H2O + 3-4-Dihydroxyphenylacetate  (cytosol)
   Genes: WP_003053709.1

2. 3 4 dihydroxyphenylacetate 2 3 dioxygenase (DHPDO), EC 1.13.11.15
   O2 + 3-4-Dihydroxyphenylacetate -> H+ + 2-Hydroxy-5-carboxymethylmuconate-Semialdehyde  (cytosol)

3. 4 carboxy 2 hydroxymuconate 6 semialdehyde dehydrogenase (CMCMSAD), EC 1.2.1.60
   H2O + Nicotinamide adenine dinucleotide + 2-Hydroxy-5-carboxymethylmuconate-Semialdehyde -> 2 H+ + Nicotinamide adenine dinucleotide - reduced + 5-Carboxymethyl-2-hydroxymuconate  (cytosol)
   Genes: WP_043377056.1

4. 4 hydroxyphenylacetate 3 monooxygenase nadh (HPA3MO), EC 1.14.14.9
   H+ + Nicotinamide adenine dinucleotide - reduced + O2 + 4-Hydroxyphenylacetate -> H2O + Nicotinamide adenine dinucleotide + 3-4-Dihydroxyphenylacetate  (cytosol)
   Genes: WP_003053709.1

5. 5 carboxy 2 oxohept 3 enedioate decarboxylation (OPTCCL)
   H+ + 5-Carboxy-2-oxohept-3-enedioate -> CO2 + 2-Hydroxyhepta-2-4-dienedioate  (cytosol)
   Genes: WP_003057014.1 or WP_043373445.1 or WP_043373697.1

6. 2hh24dd hydratase (2HH24DDH)
   H2O + 2-Hydroxyhepta-2-4-dienedioate -> 4-Hydroxy-2-ketopimelate  (cytosol)
   Genes: WP_043372104.1

7. 4h2kpi Lyase (4H2KPILY), EC 4.1.2.52
   4-Hydroxy-2-ketopimelate -> Pyruvate + Succinic semialdehyde  (cytosol)
   Genes: WP_043374296.1